One subsystem of AGORA2 Staphylococcus aureus M2, a genome-scale metabolic model of Staphylococcus aureus M2, version 2.01: 4 reactions and 4 genes.

- (S)-2-Acetolactate + H+ -> (R)-Acetoin + CO2 in the cytosol. acetolactate decarboxylase (EC 4.1.1.5), encoded by C679_RS0106935 or C679_RS0113160. MetaNetX MNXR79588.
- (R)-Acetoin + CoA + NAD+ <-> Acetaldehyde + Acetyl-CoA + H+ + NADH in the cytosol. acetoin dehydrogenase complex (EC 2.3.1.190), no gene assigned. MetaNetX MNXR9077.
- R R 2 3 Butanediol + NAD+ <-> (R)-Acetoin + H+ + NADH in the cytosol. R R butanediol dehydrogenase (EC 1.1.1.4), encoded by C679_RS0107980. MetaNetX MNXR79587.
- crotonoyl-CoA(4-) + H+ + NADH <-> Butanoyl-CoA + NAD+ in the cytosol. acyl-CoA dehydrogenase (butanoyl-CoA) (EC 1.3.8.1), encoded by C679_RS0113580. MetaNetX MNXR410.

Subsystem: Butanoate metabolism